iCV675 (Cecilio8422/iHol_GSMM): Oxidative Phosphorylation
Organism: an organism or community that the file does not name
16 reactions and 47 genes.

reaction | equation | compartment | EC | gene rule | PMID
G3PD5: glycerol-3-phosphate dehydrogenase (ubiquinone-8) | Glycerol 3-phosphate + Ubiquinone-8 -> Dihydroxyacetone phosphate + Ubiquinol-8 | boundary | 1.1.99.5 | RBRH_00016 or RBRH_01999 | -
FDH4pp: formate dehydrogenase (quinone-8) (periplasm) | Formate [d] + 2 H+ [boundary] + Ubiquinone-8 [boundary] -> CO2 [d] + H+ [d] + Ubiquinol-8 [boundary] | several | 1.2.2.1 | RBRH_00067 and RBRH_00068 and RBRH_00069 and RBRH_00070 | -
SUCDi: succinate dehydrogenase (irreversible) | Ubiquinone-8 + Succinate -> Fumarate + Ubiquinol-8 | boundary | 1.3.99.1 | RBRH_00170 and RBRH_00171 and RBRH_00172 and RBRH_02777 | -
NADH16pp: NADH dehydrogenase (ubiquinone-8 & 3 protons) (periplasm) | 4 H+ [boundary] + NADH [boundary] + Ubiquinone-8 [boundary] -> 3 H+ [d] + NAD+ [boundary] + Ubiquinol-8 [boundary] | several | 1.6.5.3 | RBRH_02538 and RBRH_02537 and RBRH_02536 and RBRH_02535 and RBRH_02534 and RBRH_02533 and RBRH_02532 and RBRH_02530 and RBRH_02529 and RBRH_02528 and RBRH_02526 and RBRH_02527 and RBRH_02525 and RBRH_02524 | -
NADH18pp: NADH dehydrogenase (demethylmenaquinone-8 & 3 protons) (periplasm) | 2-Demethylmenaquinone 8 [boundary] + 4 H+ [boundary] + NADH [boundary] -> 2-Demethylmenaquinol 8 [boundary] + 3 H+ [d] + NAD+ [boundary] | several | 1.6.5.3 | RBRH_02538 and RBRH_02537 and RBRH_02536 and RBRH_02535 and RBRH_02534 and RBRH_02533 and RBRH_02532 and RBRH_02530 and RBRH_02529 and RBRH_02528 and RBRH_02526 and RBRH_02527 and RBRH_02525 and RBRH_02524 | -
NADH5: NADH dehydrogenase (ubiquinone-8 ) | H+ + NADH + Ubiquinone-8 -> NAD+ + Ubiquinol-8 | boundary | 1.6.5.3 | RBRH_01168 | -
NADH9: NADH dehydrogenase (demethylmenaquinone-8 & 0 protons) | 2-Demethylmenaquinone 8 + H+ + NADH -> 2-Demethylmenaquinol 8 + NAD+ | boundary | 1.6.5.3 | RBRH_01168 | -
TRDR: thioredoxin reductase (NADPH) | H+ + NADPH + Oxidized thioredoxin -> NADP+ + Reduced thioredoxin | boundary | 1.8.1.9 | RBRH_01866 or RBRH_01034 or RBRH_00268 | -
ATPS4rpp: ATP synthase (four protons for one ATP) (periplasm) | ADP [boundary] + 4 H+ [d] + Phosphate [boundary] <-> ATP [boundary] + H2O [boundary] + 3 H+ [boundary] | several | 3.6.3.14 | RBRH_00823 and RBRH_00822 and RBRH_00821 and RBRH_00820 and RBRH_00828 and RBRH_00827 and RBRH_00826 and RBRH_00825 and RBRH_00824 | -
CYTBDpp: cytochrome oxidase bd (ubiquinol-8: 2 protons) (periplasm) | 2 H+ [boundary] + 0.5 O2 [boundary] + Ubiquinol-8 [boundary] -> H2O [boundary] + 2 H+ [d] + Ubiquinone-8 [boundary] | several | - | (RBRH_02170 or RBRH_03031) and (RBRH_02171 or RBRH_03032) | -
FDH5pp: Formate Dehydrogenase (menaquinone-8) (periplasm) | Formate [d] + 2 H+ [boundary] + Menaquinone 8 [boundary] -> CO2 [d] + H+ [d] + Menaquinol 8 [boundary] | several | 1.2.2.1 | RBRH_00067 and RBRH_00068 and RBRH_00069 and RBRH_00070 | -
CYTBD2pp: cytochrome oxidase bd (menaquinol-8: 2 protons) (periplasm) | 2 H+ [boundary] + Menaquinol 8 [boundary] + 0.5 O2 [boundary] -> H2O [boundary] + 2 H+ [d] + Menaquinone 8 [boundary] | several | - | (RBRH_02170 or RBRH_03031) and (RBRH_02171 or RBRH_03032) | -
NADH10: NADH dehydrogenase (menaquinone-8 & 0 protons) | H+ + Menaquinone 8 + NADH -> Menaquinol 8 + NAD+ | boundary | 1.6.5.3 | RBRH_01168 | -
NADH17pp: NADH dehydrogenase (menaquinone-8 & 3 protons) (periplasm) | 4 H+ [boundary] + Menaquinone 8 [boundary] + NADH [boundary] -> 3 H+ [d] + Menaquinol 8 [boundary] + NAD+ [boundary] | several | 1.6.5.3 | RBRH_02538 and RBRH_02537 and RBRH_02536 and RBRH_02535 and RBRH_02534 and RBRH_02533 and RBRH_02532 and RBRH_02530 and RBRH_02529 and RBRH_02528 and RBRH_02526 and RBRH_02527 and RBRH_02525 and RBRH_02524 | -
CYTbc1: Cytochrome bc1 | 2 Cytochrome_c2 [boundary] + 2 H+ [boundary] + Ubiquinol-8 [boundary] -> 2 Cytochrome_c3 [boundary] + 4 H+ [d] + Ubiquinone-8 [boundary] | several | 1.10.2.2 | RBRH_02276 and RBRH_02275 and RBRH_02274 | -
CYTCO: cytochrome c oxidase | 4 Cytochrome_c3 [boundary] + 8 H+ [boundary] + O2 [boundary] -> 4 Cytochrome_c2 [boundary] + 2 H2O [boundary] + 4 H+ [d] | several | - | RBRH_02187 and RBRH_02186 and RBRH_02183 | -